1496.3081.PATRIC.KEGGprot.bhi (csbl/cdifficile_diet_interactions): Tyrosine metabolism
Organism: an organism or community that the file does not name
5 reactions and 7 genes.
The model file names no subsystems; reactions are grouped by the subsystem or pathway that their identifiers have in BiGG, VMH, KEGG or MetaCyc, so a group may be only a fragment of its pathway.
Identifiers like pfu:PF0075 are KEGG genes, often of other species, which seem to stand in for this genome's matching genes.

1. 3,4-Dihydroxyphenylglycolaldehyde Reductase, EC 1.1.1.1
   3,4-Dihydroxymandelaldehyde + NADH + H+ ⇌ 3,4-Dihydroxyphenylethyleneglycol + NAD  (cytosol)
   Genes: pfu:PF0075 or toc:Toce_0214 or pdc:CDIF630_03291 or pdc:CDIF630_03250 or cdf:CD630_03340

2. 3-Fumarylpyruvate Fumarylhydrolase, EC 3.7.1.-, 3.7.1.20, 3.7.1.5
   3-Fumarylpyruvate + H2O → Pyruvate + H+ + Fumarate  (cytosol)
   Genes: gej:A0V43_04730 or aqt:FN924_17550

3. Homogentisate:oxygen 1,2-oxidoreductase (decyclizing), EC 1.13.11.5
   O2 + Homogentisate → 4-Maleylacetoacetate + H+  (cytosol)

4. 4-Maleylacetoacetate cis-trans-isomerase, EC 5.2.1.2
   4-Maleylacetoacetate ⇌ Fumarylacetoacetate  (cytosol)

5. 4-Fumarylacetoacetate Fumarylhydrolase, EC 3.7.1.2
   Fumarylacetoacetate + H2O → H+ + Fumarate + Acetoacetate  (cytosol)